Model Exported from COBRA Toolbox (emilpaulitz/PCM): export
Organism: an organism or community that the file does not name
52 reactions.

Boundary reactions, chloroplast, leaves the system: Lipid backbone; FA 18:2(9Z,12Z) chain; FA 18:3(9Z,12Z,15Z) chain; Chlorophyll backbone; CDP-DG C34 backbone; PA backbone; PGP backbone; MGMG backbone; LPA backbone; Lipid chain; Lipid; FA 16:0 chain; FA 16:1(7Z) chain; FA 16:2(7Z,10Z) chain; FA 16:3(7Z,10Z,13Z) chain; FA 18:0 chain; Phytyl chain; fatty acid backbone; MGDG backbone; DGDG backbone; DG backbone; TG backbone; FA 18:1(9Z) chain; PC backbone; PG backbone; SQDG backbone; Starch, X+3 glucose units; C25-Allenic-apo-aldehyde.
Boundary reactions, cytosol, leaves the system: [FA0201] FA 18:4;O [(15Z)-12-Oxophyto-10,15-dienoate]; Riboflavin; 4-Aminobenzoate; p-ABA; trans-Zeatin riboside; [FA0705] CoA 16:0 [Palmitoyl-CoA]; [FA0705] CoA 18:0 [Stearoyl-CoA]; [FA0705] CoA 18:1(9Z) [Oleoyl-CoA]; [FA0705] CoA 18:2(9Z,12Z) [Linoleoyl-CoA]; [FA0705] CoA 18:3(9Z,12Z,15Z) [Linolenoyl-CoA]; N-Carbamoyl-L-aspartate; Cytidine 5-monophosphate; Choline; Fumarate; Homocysteine; Lysine; 3-Methyl-2-oxobutanoate; Nicotinic acid ribonucleotide; O2, oxygen; 5-Phosphoribosyl 1-pyrophosphate; Phenylalanine; Shikimate; Serine; Adenosylhomocysteine; 3-beta-D-Galactosyl-sn-glycerol.